One subsystem of SRR9205705.asm1 (Gibbons-Lab/2021_microbiome_course_data), a genome-scale metabolic model of an organism or community that the file does not name: 103 reactions and 82 genes.
The model file names no subsystems; reactions are grouped by the subsystem or pathway that their identifiers have in BiGG, VMH, KEGG or MetaCyc, so a group may be only a fragment of its pathway.

- 4-amino-4-deoxychorismate → 4-Aminobenzoate + H+ + Pyruvate in the cytosol. 4-aminobenzoate synthase (EC 4.1.3.38), encoded by k141_42_153 or k141_49_31. Rhea 16201, 16202; KEGG R05553; MetaNetX MNXR95436.
- 4-Aminobenzoate + 6-hydroxymethyl-dihydropterin pyrophosphate → Dihydropteroate + Diphosphate in the cytosol. Dihydropteroate synthase (EC 2.5.1.15), encoded by k141_75_65. Rhea 19949, 19950; KEGG R03067; MetaNetX MNXR140085.
- ATP + Dihydropteroate + L-Glutamate → ADP + 7,8-Dihydrofolate + H+ + Phosphate in the cytosol. Dihydrofolate synthase (EC 6.3.2.12, 6.3.2.17), encoded by k141_45_47. Rhea 23584, 23585; KEGG R02237; MetaNetX MNXR140043.
- 7,8-Dihydrofolate + H+ + Nicotinamide adenine dinucleotide phosphate - reduced ⇌ Nicotinamide adenine dinucleotide phosphate + 5,6,7,8-Tetrahydrofolate in the cytosol. Dihydrofolate reductase (EC 1.5.1.3), encoded by k141_2_53 or k141_2_54 or k141_47_57 or k141_75_65. Rhea 15009, 15010; KEGG R00939; MetaNetX MNXR97401.
- Glyceraldehyde 3-phosphate + H+ + Pyruvate → CO2 + 1-deoxy-D-xylulose 5-phosphate in the cytosol. 1-deoxy-D-xylulose 5-phosphate synthase (EC 2.2.1.7), encoded by k141_62_79. Rhea 12605, 12606; KEGG R05636; MetaNetX MNXR97831.
- 1-deoxy-D-xylulose 5-phosphate + H+ + Nicotinamide adenine dinucleotide phosphate - reduced → 2-C-methyl-D-erythritol 4-phosphate + Nicotinamide adenine dinucleotide phosphate in the cytosol. 1-deoxy-D-xylulose reductoisomerase (EC 1.1.1.267), encoded by k141_75_79. Rhea 13717, 13718; KEGG R05688; MetaNetX MNXR97830.
- 2-C-methyl-D-erythritol 4-phosphate + CTP + H+ → 4-(cytidine 5'-diphospho)-2-C-methyl-D-erythritol + Diphosphate in the cytosol. 2-C-methyl-D-erythritol 4-phosphate cytidylyltransferase (EC 2.7.7.60), encoded by k141_73_20. Rhea 13429, 13430; KEGG R05633; MetaNetX MNXR96807.
- 4-(cytidine 5'-diphospho)-2-C-methyl-D-erythritol + ATP → 2-phospho-4-(cytidine 5'-diphospho)-2-C-methyl-D-erythritol + ADP + H+ in the cytosol. 4-(cytidine 5'-diphospho)-2-C-methyl-D-erythritol kinase (EC 2.7.1.148), encoded by k141_73_37. Rhea 18437, 18438; KEGG R05634; MetaNetX MNXR96558.
- 2-phospho-4-(cytidine 5'-diphospho)-2-C-methyl-D-erythritol → 2-C-methyl-D-erythritol 2,4-cyclodiphosphate + CMP in the cytosol. 2-C-methyl-D-erythritol 2,4-cyclodiphosphate synthase (EC 4.6.1.12), encoded by k141_65_9. Rhea 23864, 23865; KEGG R05637; MetaNetX MNXR101424.
- 2-C-methyl-D-erythritol 2,4-cyclodiphosphate + Nicotinamide adenine dinucleotide - reduced → 1-hydroxy-2-methyl-2-(E)-butenyl 4-diphosphate + H2O + Nicotinamide adenine dinucleotide in the cytosol. 2C-methyl-D-erythritol 2,4 cyclodiphosphate dehydratase, encoded by k141_62_46. MetaNetX MNXR101448.
- 1-hydroxy-2-methyl-2-(E)-butenyl 4-diphosphate + H+ + Nicotinamide adenine dinucleotide - reduced → Dimethylallyl diphosphate + H2O + Nicotinamide adenine dinucleotide in the cytosol. 1-hydroxy-2-methyl-2-(E)-butenyl 4-diphosphate reductase (dmpp) (EC 1.17.1.2), encoded by k141_45_42 or k141_62_265. MetaNetX MNXR97524.
- Dimethylallyl diphosphate + Isopentenyl diphosphate → Geranyl diphosphate + Diphosphate in the cytosol. Dimethylallyltranstransferase (EC 2.5.1.1), encoded by k141_54_60 or k141_62_37. Rhea 22408, 22409; KEGG R01658; MetaNetX MNXR97512.
- Geranyl diphosphate + Isopentenyl diphosphate → Farnesyl diphosphate + Diphosphate in the cytosol. Geranyltranstransferase (EC 2.5.1.10), encoded by k141_51_16 or k141_54_60 or k141_62_37. Rhea 19361, 19362; KEGG R02003; MetaNetX MNXR99634.
- Farnesyl diphosphate + 5 Isopentenyl diphosphate → All-trans-Octaprenyl diphosphate + 5 Diphosphate in the cytosol. Octaprenyl pyrophosphate synthase (EC 2.5.1.90), encoded by k141_54_60. Rhea 27798, 27799; KEGG R09248; MetaNetX MNXR102153.
- 1,4-Dihydroxy-2-naphthoate + H+ + All-trans-Octaprenyl diphosphate → 2-Demethylmenaquinol 8 + CO2 + Diphosphate in the cytosol. 1,4-dihydroxy-2-naphthoate octaprenyltransferase (EC 2.5.1.74), encoded by k141_54_70 and k141_59_71. Rhea 30099, 30100; MetaNetX MNXR97408.
- 2-Demethylmenaquinol 8 + S-Adenosyl-L-methionine → S-Adenosyl-L-homocysteine + H+ + Menaquinol 8 in the cytosol. S-adenosylmethione:2-demthylmenaquinole methyltransferase (menaquinone 8) (EC 2.1.1.163), encoded by k141_54_167. Rhea 30063, 30064; MetaNetX MNXR95819.
- 4-Hydroxybenzoate + All-trans-Octaprenyl diphosphate → 3-Octaprenyl-4-hydroxybenzoate + Diphosphate in the cytosol. Hydroxybenzoate octaprenyltransferase (EC 2.5.1.39), encoded by k141_59_71. Rhea 27782, 27783; KEGG R05615; MetaNetX MNXR100566.
- 3-Octaprenyl-4-hydroxybenzoate + H+ → 2-Octaprenylphenol + CO2 in the cytosol. Octaprenyl-hydroxybenzoate decarboxylase (EC 4.1.1.98), encoded by k141_53_23 or k141_54_70. Rhea 27778, 27779; KEGG R04986; MetaNetX MNXR102201.
- 2-Octaprenylphenol + 0.5 O2 → 2-Octaprenyl-6-hydroxyphenol in the cytosol. 2-Octaprenylphenol hydroxylase, no gene assigned. MetaNetX MNXR102203.
- Farnesyl diphosphate + 8 Isopentenyl diphosphate + H+ → 8 Diphosphate + Undecaprenyl diphosphate in the cytosol. Undecaprenyl diphosphate synthase (EC 2.5.1.31), encoded by k141_51_16 or (k141_51_16 and k141_54_60). MetaNetX MNXR105043.
- 1-hydroxy-2-methyl-2-(E)-butenyl 4-diphosphate + H+ + Nicotinamide adenine dinucleotide - reduced → H2O + Isopentenyl diphosphate + Nicotinamide adenine dinucleotide in the cytosol. 1-hydroxy-2-methyl-2-(E)-butenyl 4-diphosphate reductase (ipdp) (EC 1.17.1.2), encoded by k141_45_42 or k141_62_265. MetaNetX MNXR100874.
- 1-deoxy-D-xylulose 5-phosphate + Nicotinamide adenine dinucleotide + O-Phospho-4-hydroxy-L-threonine → CO2 + 2 H2O + H+ + Nicotinamide adenine dinucleotide - reduced + Pyridoxine 5'-phosphate + Phosphate in the cytosol. Pyridoxine 5'-phosphate synthase, encoded by k141_51_14 or k141_62_252. MetaNetX MNXR102439.
- Nicotinamide adenine dinucleotide + Pyridoxine 5'-phosphate → H+ + Nicotinamide adenine dinucleotide - reduced + Pyridoxal 5'-phosphate in the cytosol. Pyridoxine 5'-phosphate oxidase (anaerboic, no gene assigned. MetaNetX MNXR102437.
- D-Alanine + Pyridoxal 5'-phosphate → Pyridoxamine 5'-phosphate + Pyruvate in the cytosol. D-alanine transaminase, encoded by k141_47_58. Rhea 28562, 28563; KEGG R01147; MetaNetX MNXR95697.
- L-Alanine + Pyridoxal 5'-phosphate → Pyridoxamine 5'-phosphate + Pyruvate in the cytosol. Alanine transaminase, encoded by k141_47_58. Rhea 30023, 30024; MetaNetX MNXR95699.
- Glyceraldehyde 3-phosphate + L-Glutamine + D-Ribulose 5-phosphate ⇌ L-Glutamate + 3 H2O + H+ + Phosphate + Pyridoxal 5'-phosphate in the cytosol. Pyridoxal 5-phosphate synthase (EC 4.3.3.6), no gene assigned. KEGG R07456; MetaNetX MNXR103369.
- ATP + L-Glutamate + TRNA (Glu) → AMP + L-Glutamyl-tRNA(Glu) + Diphosphate in the cytosol. Glutamyl-tRNA synthetase (EC 6.1.1.17, 6.1.1.24), encoded by k141_21_34 or k141_38_55. KEGG R05578; MetaNetX MNXR100295.
- L-Glutamyl-tRNA(Glu) + H+ + Nicotinamide adenine dinucleotide phosphate - reduced → L-Glutamate 1-semialdehyde + Nicotinamide adenine dinucleotide phosphate + TRNA (Glu) in the cytosol. Glutamyl-tRNA reductase (EC 1.2.1.70), no gene assigned. KEGG R04109; MetaNetX MNXR100294.
- L-Glutamate 1-semialdehyde ⇌ 5-Amino-4-oxopentanoate in the cytosol. Glutamate-1-semialdehyde aminotransferase (EC 5.4.3.8), no gene assigned. Rhea 14265, 14266; KEGG R02272; MetaNetX MNXR99850.
- 2 5-Amino-4-oxopentanoate → 2 H2O + H+ + Porphobilinogen in the cytosol. Porphobilinogen synthase (EC 4.2.1.24), no gene assigned. Rhea 24064, 24065; KEGG R00036; MetaNetX MNXR103095.
- H2O + 4 Porphobilinogen → Hydroxymethylbilane + 4 Ammonium in the cytosol. Hydroxymethylbilane synthase (EC 2.5.1.61, 4.3.1.8), no gene assigned. Rhea 13185, 13186; KEGG R00084; MetaNetX MNXR100658.
- Hydroxymethylbilane → H2O + Uroporphyrinogen III in the cytosol. Uroporphyrinogen-III synthase (EC 4.2.1.75), no gene assigned. Rhea 18965, 18966; KEGG R03165; MetaNetX MNXR105139.
- 4 H+ + Uroporphyrinogen III → 4 CO2 + Coproporphyrinogen III in the cytosol. Uroporphyrinogen decarboxylase (uroporphyrinogen III) (EC 4.1.1.37), no gene assigned. Rhea 19865, 19866; KEGG R03197; MetaNetX MNXR105140.
- Coproporphyrinogen III + 2 H+ + O2 → 2 CO2 + 2 H2O + Protoporphyrinogen IX in the cytosol. Coproporphyrinogen oxidase (O2 required) (EC 1.3.3.3), encoded by k141_62_72. Rhea 18257, 18258; KEGG R03220; MetaNetX MNXR96880.
- 1.5 O2 + Protoporphyrinogen IX → 3 H2O + Protoporphyrin in the cytosol. Protoporphyrinogen oxidase (aerobic) (EC 1.3.3.4), encoded by k141_17_16. MetaNetX MNXR103128.
- Fe2+ + Protoporphyrin → 2 H+ + Protoheme in the cytosol. Ferrochelatase (EC 4.99.1.1), no gene assigned. Rhea 22584, 22585; KEGG R00310; MetaNetX MNXR99471.
- 2 S-Adenosyl-L-methionine + Coproporphyrinogen III → 2 CO2 + 2 5'-Deoxyadenosine + 2 L-Methionine + Protoporphyrinogen IX in the cytosol. Oxygen Independent coproporphyrinogen-III oxidase (EC 1.3.98.3, 1.3.99.22), encoded by k141_62_72. Rhea 15425, 15426; KEGG R06895; MetaNetX MNXR96881.
- 5'-Deoxyadenosine + H2O → 5'-deoxyribose + Adenine in the cytosol. 5'-deoxyadenosine nuclosidase, no gene assigned. Rhea 29859, 29860; MetaNetX MNXR95069.
- L-Glutamate + 2-Oxo-3-hydroxy-4-phosphobutanoate ⇌ 2-Oxoglutarate + O-Phospho-4-hydroxy-L-threonine in the cytosol. O-Phospho-4-hydroxy-L-threonine:2-oxoglutarate aminotransferase (EC 2.6.1.52), encoded by k141_59_159. Rhea 16573, 16574; KEGG R05085; MetaNetX MNXR102169.
- 2-Oxoglutarate + H+ + Isochorismate → 2-succinyl-5-enolpyruvyl-6-hydroxy-3-cyclohexene-1-carboxylate + CO2 in the cytosol. 2-succinyl-5-enolpyruvyl-6-hydroxy-3-cyclohexene-1-carboxylate synthase (EC 2.2.1.9), no gene assigned. Rhea 25593, 25594; KEGG R08165; MetaNetX MNXR104329.
- 2-succinyl-5-enolpyruvyl-6-hydroxy-3-cyclohexene-1-carboxylate → 2-Succinyl-6-hydroxy-2,4-cyclohexadiene-1-carboxylate + Pyruvate in the cytosol. 2-succinyl-6-hydroxy-2,4-cyclohexadiene 1-carboxylate synthase (EC 4.2.99.20), encoded by k141_51_25. Rhea 25597, 25598; KEGG R08166; MetaNetX MNXR111742.
- 2-Succinyl-6-hydroxy-2,4-cyclohexadiene-1-carboxylate → H2O + O-Succinylbenzoate in the cytosol. O-succinylbenzoate-CoA synthase (EC 4.2.1.113), no gene assigned. Rhea 10196, 10197; KEGG R04031; MetaNetX MNXR108605.
- ATP + Coenzyme A + O-Succinylbenzoate → AMP + Diphosphate + O-Succinylbenzoyl-CoA in the cytosol. O-succinylbenzoate-CoA ligase (EC 6.2.1.26), encoded by k141_59_73. Rhea 17009, 17010; KEGG R04030; MetaNetX MNXR104612.
- O-Succinylbenzoyl-CoA → Coenzyme A + 1,4-Dihydroxy-2-naphthoate in the cytosol. Naphthoate synthase (EC 4.1.3.36), no gene assigned. Rhea 15525, 15526; KEGG R04150; MetaNetX MNXR102012.
- H2O + O-Phospho-4-hydroxy-L-threonine → 4-Hydroxy-L-threonine + Phosphate in the cytosol. 4-Hydroxy-L-threonine synthase (EC 4.2.3.1), encoded by k141_19_30. Rhea 30659, 30660; KEGG R05086; MetaNetX MNXR95024.
- 4-Hydroxy-L-threonine + ATP → ADP + H+ + O-Phospho-4-hydroxy-L-threonine in the cytosol. 4-Hydroxy-L-threonine kinase (EC 2.7.1), no gene assigned. Rhea 28787, 28788; MetaNetX MNXR95023.
- ATP + L-Cysteine + 1-deoxy-D-xylulose 5-phosphate + L-Tyrosine → 4-Hydroxy-benzyl alcohol + 4-Methyl-5-(2-phosphoethyl)-thiazole + L-Alanine + AMP + CO2 + H2O + H+ + Diphosphate in the cytosol. Thiazole phosphate synthesis, encoded by k141_17_55 or k141_21_8 or k141_37_54. MetaNetX MNXR104858.
- 2-Methyl-4-amino-5-hydroxymethylpyrimidine diphosphate + 4-Methyl-5-(2-phosphoethyl)-thiazole + H+ → Diphosphate + Thiamin monophosphate in the cytosol. Thiamine-phosphate diphosphorylase (EC 2.5.1.3), no gene assigned. Rhea 22328, 22329; KEGG R03223; MetaNetX MNXR104908.
- ATP + Thiamin monophosphate → ADP + Thiamine diphosphate in the cytosol. Thiamine-phosphate kinase (EC 2.7.4.16), encoded by k141_17_55 or k141_21_7 or k141_62_272. Rhea 15913, 15914; KEGG R00617; MetaNetX MNXR104907.
- H2O + Thiamine diphosphate → H+ + Phosphate + Thiamin monophosphate in the cytosol. Thiamin pyrophosphatase (EC 3.6.1.-, 3.6.1.15), encoded by k141_42_138. Rhea 27998, 27999; KEGG R00615; MetaNetX MNXR104756.
- 2-Demethylmenaquinone 8 + S-Adenosyl-L-methionine → S-Adenosyl-L-homocysteine + H+ + Menaquinone 8 in the cytosol. S-adenosylmethione:2-demethylmenaquinone methyltransferase, encoded by k141_54_167. MetaNetX MNXR95823.
- L-Aspartate + Menaquinone 8 → H+ + Iminoaspartate + Menaquinol 8 in the cytosol. L-aspartate oxidase, encoded by k141_62_295. Rhea 29191, 29192; MetaNetX MNXR96092.
- Dihydroxyacetone phosphate + Iminoaspartate → 2 H2O + Phosphate + Quinolinate in the cytosol. Quinolinate synthase (EC 2.5.1.72), encoded by k141_42_150. Rhea 25888, 25889; KEGG R04292; MetaNetX MNXR103400.
- 2 H+ + 5-Phospho-alpha-D-ribose 1-diphosphate + Quinolinate → CO2 + Nicotinate D-ribonucleotide + Diphosphate in the cytosol. Nicotinate-nucleotide diphosphorylase (carboxylating) (EC 2.4.2.19), encoded by k141_23_9. Rhea 12733, 12734; KEGG R03348; MetaNetX MNXR101980.
- L-Aspartate + H+ → Beta-Alanine + CO2 in the cytosol. Aspartate 1-decarboxylase (EC 4.1.1.11, 4.1.1.15), encoded by k141_73_12 or k141_75_155. Rhea 19497, 19498; KEGG R00489; MetaNetX MNXR96077.
- Beta-Alanine + ATP + (R)-Pantoate → AMP + H+ + (R)-Pantothenate + Diphosphate in the cytosol. Pantothenate synthase (EC 6.3.2.1), encoded by k141_73_13. Rhea 10912, 10913; KEGG R02473; MetaNetX MNXR102345.
- ATP + (R)-Pantothenate → D-4'-Phosphopantothenate + ADP + H+ in the cytosol. Pantothenate kinase (EC 2.7.1.33), encoded by k141_53_36. Rhea 16373, 16374; KEGG R03018; MetaNetX MNXR103050.
- D-4'-Phosphopantothenate + CTP + L-Cysteine → N-((R)-4-Phosphopantothenoyl)-L-cysteine + CMP + H+ + Diphosphate in the cytosol. Phosphopantothenate-cysteine ligase (EC 6.3.2.5), encoded by k141_62_313. Rhea 19397, 19398; KEGG R04231; MetaNetX MNXR103119.
- N-((R)-4-Phosphopantothenoyl)-L-cysteine + H+ → CO2 + Pantetheine 4'-phosphate in the cytosol. Phosphopantothenoylcysteine decarboxylase (EC 4.1.1.36), encoded by k141_62_313. Rhea 16793, 16794; KEGG R03269; MetaNetX MNXR103098.
- ATP + H+ + Pantetheine 4'-phosphate → Dephospho-CoA + Diphosphate in the cytosol. Pantetheine-phosphate adenylyltransferase (EC 2.7.7.3), encoded by k141_66_133. Rhea 19801, 19802; KEGG R03035; MetaNetX MNXR95892.
- ATP + Dephospho-CoA → ADP + Coenzyme A + H+ in the cytosol. Dephospho-CoA kinase (EC 2.7.1.24), encoded by k141_75_64. Rhea 18245, 18246; KEGG R00130; MetaNetX MNXR97762.
- L-Aspartate + Ubiquinone-8 → H+ + Iminoaspartate + Ubiquinol-8 in the cytosol. L-aspartate oxidase, encoded by k141_62_295. Rhea 28683, 28684; MetaNetX MNXR96091.
- L-Aspartate + Fumarate → H+ + Iminoaspartate + Succinate in the cytosol. L-aspartate oxidase (EC 1.5.99), encoded by k141_62_295. Rhea 30043, 30044; MetaNetX MNXR96093.
- L-Aspartate + O2 → Hydrogen peroxide + H+ + Iminoaspartate in the cytosol. L-aspartate oxidase (EC 1.4.3.16), encoded by k141_62_295. Rhea 25876, 25877; KEGG R00481; MetaNetX MNXR96094.
- D-Ribulose 5-phosphate → 3,4-dihydroxy-2-butanone 4-phosphate + Formate in the cytosol. 3,4-Dihydroxy-2-butanone-4-phosphate synthase (EC 4.1.99.12), encoded by k141_59_144. KEGG R07281; MetaNetX MNXR97178.
- 4-(1-D-Ribitylamino)-5-aminouracil + 3,4-dihydroxy-2-butanone 4-phosphate → 6,7-Dimethyl-8-(1-D-ribityl)lumazine + 2 H2O + Phosphate in the cytosol. Riboflavin synthase (EC 2.5.1.78, 2.5.1.9), encoded by k141_62_227 or k141_73_52 or (k141_62_227 and k141_73_52). KEGG R04457; MetaNetX MNXR97501.
- 2 6,7-Dimethyl-8-(1-D-ribityl)lumazine → 4-(1-D-Ribitylamino)-5-aminouracil + Riboflavin C17H20N4O6 in the cytosol. Riboflavin synthase (EC 2.5.1.9), encoded by k141_62_227 or k141_73_52 or (k141_62_227 and k141_73_52). Rhea 20772, 20773; KEGG R00066; MetaNetX MNXR103430.
- ATP + Riboflavin C17H20N4O6 → ADP + FMN C17H19N4O9P + H+ in the cytosol. Riboflavin kinase (EC 2.7.1.26), encoded by k141_59_28 or k141_73_9. Rhea 14357, 14358; KEGG R00549; MetaNetX MNXR103429.
- ATP + FMN C17H19N4O9P + H+ → Flavin adenine dinucleotide oxidized + Diphosphate in the cytosol. FMN adenylyltransferase (EC 2.7.7.2), encoded by k141_59_28 or k141_73_9. Rhea 17237, 17238; KEGG R00161; MetaNetX MNXR95501.
- FMN C17H19N4O9P + H+ + Nicotinamide adenine dinucleotide - reduced → Reduced FMN + Nicotinamide adenine dinucleotide in the cytosol. FMN reductase (EC 1.5.1.-, 1.5.1.36, 1.5.1.39, 1.5.1.41, 1.5.1.42), encoded by k141_54_172. Rhea 21620, 21621; KEGG R05705; MetaNetX MNXR99607.
- FMN C17H19N4O9P + H+ + Nicotinamide adenine dinucleotide phosphate - reduced → Reduced FMN + Nicotinamide adenine dinucleotide phosphate in the cytosol. FMN reductase (EC 1.5.1.-, 1.5.1.38, 1.5.1.39), encoded by k141_54_172 or k141_59_111. Rhea 21624, 21625; KEGG R05706; MetaNetX MNXR99597.
- 2,3-dihydroxybenzoylserine + H2O → 2,3-Dihydroxybenzoate + L-Serine in the cytosol. 2 3 dihydroxybenzoylserine hydrolase, no gene assigned. MetaNetX MNXR97370.
- 2,3-Dihydro-2,3-dihydroxybenzoate + Nicotinamide adenine dinucleotide ⇌ 2,3-Dihydroxybenzoate + H+ + Nicotinamide adenine dinucleotide - reduced in the cytosol. 2,3-dihydro-2,3-dihydroxybenzoate dehydrogenase (EC 1.3.1.28), encoded by k141_47_57 or k141_75_31. Rhea 23824, 23825; KEGG R01505; MetaNetX MNXR97368.
- D-Erythrose 4-phosphate + H2O + Nicotinamide adenine dinucleotide ⇌ 4-Phospho-D-erythronate + 2 H+ + Nicotinamide adenine dinucleotide - reduced in the cytosol. Erythrose 4-phosphate dehydrogenase (EC 1.2.1.72), encoded by k141_66_213. Rhea 12056, 12057; KEGG R01825; MetaNetX MNXR97842.
- 4-Phospho-D-erythronate + Nicotinamide adenine dinucleotide ⇌ H+ + Nicotinamide adenine dinucleotide - reduced + 2-Oxo-3-hydroxy-4-phosphobutanoate in the cytosol. Erythronate 4-phosphate (4per) dehydrogenase (EC 1.1.1.290), encoded by k141_2_102 or k141_59_116. Rhea 18829, 18830; KEGG R04210; MetaNetX MNXR102495.
- ATP + GDP → AMP + H+ + Guanosine 3',5'-bis(diphosphate) in the cytosol. GDP diphosphokinase (EC 2.7.6.5), encoded by k141_54_114 or k141_59_195. Rhea 28098, 28099; MetaNetX MNXR100088.
- H2O + Guanosine 3',5'-bis(diphosphate) → GDP + Diphosphate in the cytosol. Guanosine-3',5'-bis(diphosphate) 3'-diphosphatase (EC 3.1.7.2), encoded by k141_59_195 or k141_59_63. Rhea 14253, 14254; KEGG R00336; MetaNetX MNXR103109.
- Oxidized glutathione + H+ + Nicotinamide adenine dinucleotide phosphate - reduced ⇌ 2 Reduced glutathione + Nicotinamide adenine dinucleotide phosphate in the cytosol. Glutathione oxidoreductase (EC 1.8.1.7), encoded by k141_16_1. Rhea 11740, 11741; KEGG R00115; MetaNetX MNXR100098.
- Reduced glutathione + H2O → Cys Gly + L-Glutamate in the periplasm. Glutathione hydralase (periplasmic) (EC 3.4.19.13), no gene assigned. Rhea 28807, 28808; KEGG R00494; MetaNetX MNXR100136.
- GTP + H2O → 2-Amino-4-hydroxy-6-(erythro-1,2,3-trihydroxypropyl)dihydropteridine triphosphate + Formate + H+ in the cytosol. GTP cyclohydrolase I (EC 3.5.4.16), encoded by k141_42_139. Rhea 17473, 17474; KEGG R00424; MetaNetX MNXR100453.
- 2-Amino-4-hydroxy-6-(erythro-1,2,3-trihydroxypropyl)dihydropteridine triphosphate + H2O → Dihydroneopterin monophosphate + H+ + Diphosphate in the cytosol. Dihydroneopterin triphosphate pyrophosphatase (EC 3.6.1.67), encoded by k141_17_20 or k141_2_134 or k141_45_93. Rhea 25302, 25303; KEGG R04638; MetaNetX MNXR97680.
- Dihydroneopterin monophosphate + H2O → Dihydroneopterin + Phosphate in the cytosol. Dihydroneopterin monophosphate dephosphorylase (EC 3.6.1.-), encoded by k141_17_20 or k141_21_44 or k141_2_134 or k141_45_93. Rhea 25306, 25307; KEGG R04621; MetaNetX MNXR126238.
- Dihydroneopterin ⇌ 6-hydroxymethyl dihydropterin + Glycolaldehyde in the cytosol. Dihydroneopterin aldolase reversible (EC 4.1.2.25), encoded by k141_46_1. Rhea 10540, 10541; KEGG R03504; MetaNetX MNXR125603.
- 6-hydroxymethyl dihydropterin + ATP → 6-hydroxymethyl-dihydropterin pyrophosphate + AMP + H+ in the cytosol. 6-hydroxymethyl-dihydropterin pyrophosphokinase (EC 2.7.6.3), encoded by k141_42_211. Rhea 11412, 11413; KEGG R03503; MetaNetX MNXR100694.
- GTP + 3 H2O → 2,5-Diamino-6-(ribosylamino)-4-(3H)-pyrimidinone 5'-phosphate + Formate + 2 H+ + Diphosphate in the cytosol. GTP cyclohydrolase II (25drapp) (EC 3.5.4.25), encoded by k141_59_144. Rhea 23704, 23705; KEGG R00425; MetaNetX MNXR100455.
- 2,5-Diamino-6-(ribosylamino)-4-(3H)-pyrimidinone 5'-phosphate + H2O + H+ → 5-Amino-6-(5'-phosphoribosylamino)uracil + Ammonium in the cytosol. Diaminohydroxyphosphoribosylaminopryrimidine deaminase (25drapp) (EC 3.5.4.26), no gene assigned. Rhea 21868, 21869; KEGG R03459; MetaNetX MNXR97435.
- 5-Amino-6-(5'-phosphoribosylamino)uracil + H+ + Nicotinamide adenine dinucleotide phosphate - reduced → 5-Amino-6-(5'-phosphoribitylamino)uracil + Nicotinamide adenine dinucleotide phosphate in the cytosol. 5-amino-6-(5-phosphoribosylamino)uracil reductase (EC 1.1.1.193), encoded by k141_8_35. Rhea 17845, 17846; KEGG R03458; MetaNetX MNXR95898.
- 5-Amino-6-(5'-phosphoribitylamino)uracil + H2O → 4-(1-D-Ribitylamino)-5-aminouracil + Phosphate in the cytosol. Pyrimidine phosphatase (EC 3.1.3.-, 3.1.3.104), encoded by k141_62_227 and k141_73_52. Rhea 25197, 25198; KEGG R07280; MetaNetX MNXR96145.
- ATP + GTP → AMP + Guanosine 3'-diphosphate 5'-triphosphate + H+ in the cytosol. GTP diphosphokinase (EC 2.7.6.5), encoded by k141_54_114 or k141_59_195. Rhea 22088, 22089; KEGG R00429; MetaNetX MNXR100457.
- Guanosine 3'-diphosphate 5'-triphosphate + H2O → GTP + Diphosphate in the cytosol. Guanosine 3'-diphosphate 5'-triphosphate 3'-diphosphatase (EC 3.1.7.2), encoded by k141_59_195 or k141_59_63. Rhea 33055, 33056; MetaNetX MNXR100094.
- Chorismate ⇌ Isochorismate in the cytosol. Isochorismate synthase (EC 5.4.4.2), no gene assigned. Rhea 18985, 18986; KEGG R01717; MetaNetX MNXR100784.
- H2O + Isochorismate → 2,3-Dihydro-2,3-dihydroxybenzoate + Pyruvate in the cytosol. Isochorismatase (EC 3.3.2.1), no gene assigned. Rhea 11112, 11113; KEGG R03037; MetaNetX MNXR100785.
- ATP + L-Threonine → ADP + H+ + L-Threonine O-3-phosphate in the cytosol. L threonine kinase (EC 2.7.1.177), encoded by k141_59_217. Rhea 33707, 33708; KEGG R06531; MetaNetX MNXR101251.
- 3-Methyl-2-oxobutanoate + H2O + 5,10-Methylenetetrahydrofolate → 2-Dehydropantoate + 5,6,7,8-Tetrahydrofolate in the cytosol. 3-methyl-2-oxobutanoate hydroxymethyltransferase (EC 2.1.2.11), encoded by k141_21_31. Rhea 11824, 11825; KEGG R01226; MetaNetX MNXR101702.
- 2-Dehydropantoate + H+ + Nicotinamide adenine dinucleotide phosphate - reduced → Nicotinamide adenine dinucleotide phosphate + (R)-Pantoate in the cytosol. 2-dehydropantoate 2-reductase (EC 1.1.1.169), encoded by k141_19_35. Rhea 16233, 16234; KEGG R02472; MetaNetX MNXR97779.
- H2O + Nicotinamide adenine dinucleotide → AMP + 2 H+ + NMN in the cytosol. NAD diphosphatase (EC 3.6.1.22, 3.6.1.9), encoded by k141_48_3 or k141_75_109. Rhea 11800, 11801; KEGG R00103; MetaNetX MNXR101861.
- ATP + H+ + NMN → Nicotinamide adenine dinucleotide + Diphosphate in the cytosol. Nicotinamide-nucleotide adenylyltransferase (EC 2.7.7.1, 2.7.7.18), encoded by k141_59_162. Rhea 21360, 21361; KEGG R00137; MetaNetX MNXR95841.
- H2O + NMN → Ammonium + Nicotinate D-ribonucleotide in the cytosol. Nicotinamide-nucleotide amidase (EC 3.5.1.42), encoded by k141_2_104. Rhea 12400, 12401; KEGG R02322; MetaNetX MNXR101969.
- ATP + Nicotinamide adenine dinucleotide → ADP + H+ + Nicotinamide adenine dinucleotide phosphate in the cytosol. NAD kinase (EC 2.7.1.23), encoded by k141_51_15. Rhea 18629, 18630; KEGG R00104; MetaNetX MNXR101882.
- H2O + Nicotinamide adenine dinucleotide → ADPribose + H+ + Nicotinamide in the cytosol. NAD nucleosidase (EC 3.2.2.5, 3.2.2.6, 3.5.1.-), no gene assigned. Rhea 16301, 16302; KEGG R00102; MetaNetX MNXR101888.
- ATP + Deamino-NAD+ + Ammonium → AMP + H+ + Nicotinamide adenine dinucleotide + Diphosphate in the cytosol. NAD synthase (nh3) (EC 6.3.1.5, 6.3.5.1), encoded by k141_16_35 or k141_17_44. Rhea 21188, 21189; KEGG R00189; MetaNetX MNXR101897.
- 4-Amino-2-methyl-5-phosphomethylpyrimidine + ATP → 2-Methyl-4-amino-5-hydroxymethylpyrimidine diphosphate + ADP in the cytosol. Phosphomethylpyrimidine kinase (EC 2.7.4.7), no gene assigned. MetaNetX MNXR143305.
- ATP + N Ribosylnicotinamide → ADP + H+ + NMN in the cytosol. Ribosylnicotinamide kinase (EC 2.7.1.22), no gene assigned. Rhea 14017, 14018; KEGG R02324; MetaNetX MNXR104069.

Genes: k141_19_30, k141_42_153, k141_49_31, k141_47_58, k141_54_167, k141_8_35, k141_73_12, k141_75_155, k141_62_295, k141_73_37, k141_62_72, k141_59_144, k141_47_57, k141_75_31, k141_2_53, k141_2_54, k141_75_65, k141_45_47, k141_54_70, k141_59_71, k141_46_1, k141_54_60, k141_62_37, k141_45_42, k141_62_265, k141_17_20, k141_21_44, k141_2_134, k141_45_93, k141_75_64, k141_19_35, k141_75_79, k141_62_79, k141_66_213, k141_59_28, k141_73_9, k141_54_172, k141_59_111, k141_54_114, k141_59_195, k141_59_63, k141_21_34, k141_38_55, k141_51_16, k141_16_1, k141_42_139, k141_42_211, k141_59_217, k141_62_46, k141_65_9, k141_73_20, k141_21_31, k141_48_3, k141_75_109, k141_51_15, k141_16_35, k141_17_44, k141_59_162, k141_2_104, k141_23_9, k141_59_159, k141_53_23, k141_73_13, k141_51_14, k141_62_252, k141_2_102, k141_59_116, k141_62_227, k141_73_52, k141_53_36, k141_62_313, k141_17_16, k141_66_133, k141_42_150, k141_51_25, k141_59_73, k141_42_138, k141_17_55, k141_21_8, k141_37_54, k141_21_7, k141_62_272

Subsystem: Cofactor and Prosthetic Group Biosynthesis